3-chlorotoluene degradation II in an organism or community that the file does not name
Subsystem of NM10 (wtscott31/megasphaera-mjr8396c-gem), a genome-scale metabolic model of an organism or community that the file does not name. It holds 6 reactions and 1 gene.

1. 4-hydroxybenzaldehyde:NAD+ oxidoreductase, EC 1.2.1.28
   H2O + NAD + p-Hydroxybenzaldehyde <-> 2 H+ + NADH + 4-Hydroxybenzoate  (cytosol)
   Genes: APHY01000022_1_105

2. Benzaldehyde:NAD+ oxidoreductase, EC 1.2.1.29
   H2O + NAD + Benzaldehyde <-> 2 H+ + NADH + Benzoate  (cytosol)
   Genes: APHY01000022_1_105

3. p-Methylbenzaldehyde:NADP+ oxidoreductase, EC 1.2.1.28
   H2O + NADP + p-Tolualdehyde <-> 2 H+ + NADPH + Toluate  (cytosol)

4. rxn03934, EC 1.2.1.28
   H2O + NADP + o-Tolualdehyde <-> 2 H+ + NADPH + o-Toluate  (cytosol)

5. rxn03935, EC 1.2.1.28
   H2O + NADP + m-Tolualdehyde <-> 2 H+ + NADPH + m-toluate  (cytosol)

6. 3-hydroxybenzaldehyde:NAD+ oxidoreductase, EC 1.2.1.28
   H2O + NAD + 3-Hydroxybenzaldehyde <-> 2 H+ + NADH + 3-Hydroxybenzoate  (cytosol)
   Genes: APHY01000022_1_105